One subsystem of AGORA2 Escherichia coli O104 H4 str Ec11 9990, a genome-scale metabolic model of Escherichia coli O104 H4 str Ec11 9990, version 2.01: 3 reactions and 1 gene.

1. 3-Hydroxy-OPC4-CoA :NAD+ Oxidoreductase
   3-Hydroxy-OPC4-CoA + NAD+ <=> 3-Oxo-OPC4-CoA + H+ + NADH  (cytosol)
   Genes: AK816_RS16510

2. 3-Hydroxy-OPC6-CoA:NAD+ Oxidoreductase
   3-Hydroxy-OPC6-CoA + NAD+ <=> 3-Oxo-OPC6-CoA + H+ + NADH  (cytosol)
   Genes: AK816_RS16510

3. 3-Hydroxy-OPC8-CoA:NAD+ Oxidoreductase
   3-Hydroxy-OPC8-CoA + NAD+ <=> 3-Oxo-OPC8-CoA + H+ + NADH  (cytosol)
   Genes: AK816_RS16510

Subsystem: Fatty acid biosynthesis